Pathway: 2-Oxocarboxylic acid metabolism - Plasmodium brasilianum
KEGG pathway pbrs01210
Organism: Plasmodium brasilianum (Eukaryotes > Protists > Alveolates > Apicomplexans)
Derived from the reference map by orthology, which does not show that the pathway is active here.
Class: Pathway map

2-Oxocarboxylic acids, also called 2-oxo acids and alpha-keto acids, are the most elementary set of metabolites that includes pyruvate (2-oxopropanoate), 2-oxobutanoate, oxaloacetate (2-oxosuccinate) and 2-oxoglutarate. This diagram illustrates the architecture of chain extension and modification reaction modules for 2-oxocarboxylic acids. The chain extension module RM001 is a tricarboxylic pathway where acetyl-CoA derived carbon is used to extend the chain length by one. The chain modification modules RM002 (including RM032) and RM033, together with a reductive amination step (RC00006 or RC00036), generate basic and branched-chain amino acids, respectively. The modification module RM030 is used in the biosynthesis of glucosinolates, a class of plant secondary metabolites, for conversion to oxime followed by addition of thio-glucose moiety. Furthermore, the chain extension from 2-oxoadipate to 2-oxosuberate is followed by coenzyme B biosynthesis in methonogenic archaea.

Citrate cycle, first carbon oxidation, oxaloacetate => 2-oxoglutarate (module M00010, complete in this genome):
(1) Oxaloacetate + Acetyl-CoA => Citrate. Citrate + CoA <=> Acetyl-CoA + H2O + Oxaloacetate (R00351, EC 2.3.3.1). Catalysed by citrate synthase: MKS88_003284 (92371371).
(2) Citrate => Isocitrate. Citrate <=> cis-Aconitate + H2O (R01325, EC 4.2.1.3). Catalysed by aconitate hydratase: MKS88_004166 (92372253). Then: Isocitrate <=> cis-Aconitate + H2O (R01900, EC 4.2.1.3). Catalysed by aconitate hydratase: MKS88_004166. Alternatively: Citrate <=> Isocitrate (R01324, EC 4.2.1.3). Catalysed by aconitate hydratase: MKS88_004166.
(3) Isocitrate => 2-Oxoglutarate. Isocitrate + NADP+ <=> Oxalosuccinate + NADPH + H+ (R01899, EC 1.1.1.42). Catalysed by isocitrate dehydrogenase: MKS88_004132 (92372219). Then: Oxalosuccinate <=> 2-Oxoglutarate + CO2 (R00268, EC 1.1.1.42). Catalysed by isocitrate dehydrogenase: MKS88_004132. Alternatively: Isocitrate + NADP+ <=> 2-Oxoglutarate + CO2 + NADPH + H+ (R00267, EC 1.1.1.42). Catalysed by isocitrate dehydrogenase: MKS88_004132.

Further reactions:
Links 2-Oxoglutarate + L-Phenylalanine and L-Glutamate + Phenylpyruvate. L-Phenylalanine + 2-Oxoglutarate <=> Phenylpyruvate + L-Glutamate (R00694, EC 2.6.1.1). Catalysed by aspartate aminotransferase, mitochondrial: MKS88_001216 (92369305).
Links 2-Oxoglutarate + L-Tyrosine and L-Glutamate + 3-(4-Hydroxyphenyl)pyruvate. L-Tyrosine + 2-Oxoglutarate <=> 3-(4-Hydroxyphenyl)pyruvate + L-Glutamate (R00734, EC 2.6.1.1). Catalysed by aspartate aminotransferase, mitochondrial: MKS88_001216.
2-Oxoglutarate => Succinyl-CoA. 2-Oxoglutarate + CoA + NAD+ <=> Succinyl-CoA + CO2 + NADH + H+ (R08549, EC 1.2.1.105). Catalysed by 2-oxoglutarate dehydrogenase E1 component: MKS88_001379 (92369467); dihydrolipoyl dehydrogenase: MKS88_001440 (92369528), MKS88_005712 (92373799); 2-oxoglutarate dehydrogenase E2 component (dihydrolipoamide succinyltransferase): MKS88_005442 (92373529).
2-Oxoadipate => Glutaryl-CoA. 2-Oxoadipate + CoA + NAD+ <=> Glutaryl-CoA + CO2 + NADH + H+ (R01933, EC 1.2.1.-). Catalysed by dihydrolipoyl dehydrogenase: MKS88_001440, MKS88_005712; 2-oxoglutarate dehydrogenase E2 component (dihydrolipoamide succinyltransferase): MKS88_005442.
Pyruvate => Acetyl-CoA. Pyruvate + CoA + NAD+ <=> Acetyl-CoA + CO2 + NADH + H+ (R00209, EC 1.2.1.104). Catalysed by pyruvate dehydrogenase E1 component subunit alpha: MKS88_002844 (92370932); pyruvate dehydrogenase E1 component subunit beta: MKS88_004615 (92372702); dihydrolipoyl dehydrogenase: MKS88_001440, MKS88_005712; pyruvate dehydrogenase E2 component (dihydrolipoyllysine-residue acetyltransferase): MKS88_000010 (92368100).
3-Methyl-2-oxobutanoic acid => 2-Methylpropanoyl-CoA. 3-Methyl-2-oxobutanoic acid + CoA + NAD+ <=> 2-Methylpropanoyl-CoA + CO2 + NADH + H+ (R01210, EC 1.2.1.25). Catalysed by 2-oxoisovalerate dehydrogenase E1 component subunit alpha: MKS88_005368 (92373455); 2-oxoisovalerate dehydrogenase E1 component subunit beta: MKS88_001675 (92369763); dihydrolipoyl dehydrogenase: MKS88_001440, MKS88_005712; 2-oxoisovalerate dehydrogenase E2 component (dihydrolipoyl transacylase): MKS88_002555 (92370643).
(S)-3-Methyl-2-oxopentanoic acid => (S)-2-Methylbutanoyl-CoA. (S)-3-Methyl-2-oxopentanoic acid + CoA + NAD+ <=> (S)-2-Methylbutanoyl-CoA + CO2 + NADH + H+ (R03171, EC 1.2.1.25). Catalysed by 2-oxoisovalerate dehydrogenase E1 component subunit alpha: MKS88_005368; 2-oxoisovalerate dehydrogenase E1 component subunit beta: MKS88_001675; dihydrolipoyl dehydrogenase: MKS88_001440, MKS88_005712; 2-oxoisovalerate dehydrogenase E2 component (dihydrolipoyl transacylase): MKS88_002555.
Oxaloacetate <=> L-Aspartate. L-Aspartate + 2-Oxoglutarate <=> Oxaloacetate + L-Glutamate (R00355, EC 2.6.1.1). Catalysed by aspartate aminotransferase, mitochondrial: MKS88_001216.
4-Methyl-2-oxopentanoate => 3-Methylbutanoyl-CoA. 4-Methyl-2-oxopentanoate + CoA + NAD+ <=> 3-Methylbutanoyl-CoA + CO2 + NADH + H+ (R01651, EC 1.2.1.25). Catalysed by 2-oxoisovalerate dehydrogenase E1 component subunit alpha: MKS88_005368; 2-oxoisovalerate dehydrogenase E1 component subunit beta: MKS88_001675; dihydrolipoyl dehydrogenase: MKS88_001440, MKS88_005712; 2-oxoisovalerate dehydrogenase E2 component (dihydrolipoyl transacylase): MKS88_002555.

Modules complete in this genome:
Citrate cycle, first carbon oxidation, oxaloacetate => 2-oxoglutarate (M00010)
Pyruvate oxidation, pyruvate => acetyl-CoA (M00307)
